Pathway: Metabolic pathways - Microbacterium albipurpureum (part 4 of 6)
KEGG pathway malp01100
Organism: Microbacterium albipurpureum (Prokaryotes > Bacteria > Actinomycetota > Microbacterium)
Genes are placed on KEGG's reference pathway by orthology. The organism may not use every step.

Further reactions
all-trans-zeta-Carotene <=> all-trans-Neurosporene. all-trans-zeta-Carotene + Reduced acceptor + Oxygen <=> all-trans-Neurosporene + 2 H2O + Acceptor (R04798, EC 1.3.99.26, 1.3.99.28, 1.3.99.31). Catalysed by phytoene desaturase: crtI.
all-trans-Neurosporene <=> Lycopene. all-trans-Neurosporene + Reduced acceptor + Oxygen <=> Lycopene + Acceptor + 2 H2O (R04800, EC 1.3.99.26, 1.3.99.31). Catalysed by phytoene desaturase: crtI.
Chorismate <=> 2-Amino-2-deoxyisochorismate. 2-Amino-2-deoxyisochorismate + L-Glutamate <=> Chorismate + L-Glutamine (R08956, EC 2.6.1.86). Catalysed by 2-amino-4-deoxychorismate synthase: QSU92_14975.
Dolichyl phosphate D-mannose + [Protein]-L-serine <=> (Man)1 (Ser/Thr)1. Dolichyl phosphate D-mannose + [Protein]-L-serine <=> Dolichyl phosphate + G13027 (R07620, EC 2.4.1.109). Catalysed by dolichyl-phosphate-mannose-protein mannosyltransferase: QSU92_02215.
5-Aminopentanoate <=> 5-Oxopentanoate. 5-Aminopentanoate + 2-Oxoglutarate <=> 5-Oxopentanoate + L-Glutamate (R02274, EC 2.6.1.48). Catalysed by 4-aminobutyrate aminotransferase / (S)-3-amino-2-methylpropionate transaminase / 5-aminovalerate transaminase: gabT.
5-Oxopentanoate <=> Glutarate. 5-Oxopentanoate + NAD+ + H2O <=> Glutarate + NADH + H+ (R02401, EC 1.2.1.20). Catalysed by succinate-semialdehyde dehydrogenase / glutarate-semialdehyde dehydrogenase: QSU92_03875, QSU92_04100, QSU92_06970, QSU92_13830.
(S)-2-Hydroxyglutarate <=> 2-Oxoglutarate. (S)-2-Hydroxyglutarate + Quinone <=> 2-Oxoglutarate + Hydroquinone (R12217, EC 1.1.5.13). Catalysed by (S)-2-hydroxyglutarate dehydrogenase: lhgO (QSU92_13360).
Glutaryl-CoA <=> Crotonoyl-CoA. Glutaryl-CoA + Electron-transferring flavoprotein <=> Crotonoyl-CoA + Reduced electron-transferring flavoprotein + CO2 (R02488, EC 1.3.8.6). Catalysed by glutaryl-CoA dehydrogenase: QSU92_05980, QSU92_10565.
Hydroxypyruvate <=> D-Glycerate. D-Glycerate + NAD+ <=> Hydroxypyruvate + NADH + H+ (R01388, EC 1.1.1.26). Catalysed by glyoxylate reductase: QSU92_07335.
D-Glycerate <=> 2-Phospho-D-glycerate. D-Glycerate + ATP <=> 2-Phospho-D-glycerate + ADP (R08572, EC 2.7.1.165). Catalysed by glycerate 2-kinase: QSU92_07340, QSU92_12990.
2-Phosphoglycolate <=> Glycolate. 2-Phosphoglycolate + H2O <=> Glycolate + Orthophosphate (R01334, EC 3.1.3.18). Catalysed by phosphoglycolate phosphatase: QSU92_09130.
Glycolate + Oxygen <=> Glyoxylate + Hydrogen peroxide (R00475, EC 1.1.3.15). Catalysed by glycolate dehydrogenase FAD-linked subunit: QSU92_13755.
Malonyl-[acp] methyl ester <=> 3-Ketoglutaryl-[acp] methyl ester. Malonyl-[acp] methyl ester + Malonyl-[acyl-carrier protein] <=> 3-Ketoglutaryl-[acp] methyl ester + CO2 + Acyl-carrier protein (R10115, EC 2.3.1.179). Catalysed by 3-oxoacyl-[acyl-carrier-protein] synthase II: QSU92_17365.
3-Ketoglutaryl-[acp] methyl ester <=> 3-Hydroxyglutaryl-[acp] methyl ester. 3-Ketoglutaryl-[acp] methyl ester + NADPH + H+ <=> 3-Hydroxyglutaryl-[acp] methyl ester + NADP+ (R10116, EC 1.1.1.100). Catalysed by 3-oxoacyl-[acyl-carrier protein] reductase: QSU92_03930, QSU92_05500, QSU92_17185.
Glutaryl-[acp] methyl ester <=> 3-Ketopimeloyl-[acp] methyl ester. Glutaryl-[acp] methyl ester + Malonyl-[acyl-carrier protein] <=> 3-Ketopimeloyl-[acp] methyl ester + CO2 + Acyl-carrier protein (R10119, EC 2.3.1.179). Catalysed by 3-oxoacyl-[acyl-carrier-protein] synthase II: QSU92_17365.
3-Ketopimeloyl-[acp] methyl ester <=> 3-Hydroxypimeloyl-[acp] methyl ester. 3-Ketopimeloyl-[acp] methyl ester + NADPH + H+ <=> 3-Hydroxypimeloyl-[acp] methyl ester + NADP+ (R10120, EC 1.1.1.100). Catalysed by 3-oxoacyl-[acyl-carrier protein] reductase: QSU92_03930, QSU92_05500, QSU92_17185.
GTP <=> 2,5-Diamino-6-(5-phospho-D-ribosylamino)pyrimidin-4(3H)-one. GTP + 4 H2O <=> Formate + 2,5-Diamino-6-(5-phospho-D-ribosylamino)pyrimidin-4(3H)-one + 2 Orthophosphate (R00425, EC 3.5.4.25). Catalysed by 3,4-dihydroxy 2-butanone 4-phosphate synthase / GTP cyclohydrolase II: ribA (QSU92_13885).
2,5-Diamino-6-(5-phospho-D-ribosylamino)pyrimidin-4(3H)-one <=> 5-Amino-6-(5'-phosphoribosylamino)uracil. 2,5-Diamino-6-(5-phospho-D-ribosylamino)pyrimidin-4(3H)-one + H2O <=> 5-Amino-6-(5'-phosphoribosylamino)uracil + Ammonia (R03459, EC 3.5.4.26). Catalysed by diaminohydroxyphosphoribosylaminopyrimidine deaminase / 5-amino-6-(5-phosphoribosylamino)uracil reductase: ribD (QSU92_13895).
5-Amino-6-(5'-phosphoribosylamino)uracil <=> 5-Amino-6-(5'-phospho-D-ribitylamino)uracil. 5-Amino-6-(5'-phospho-D-ribitylamino)uracil + NADP+ <=> 5-Amino-6-(5'-phosphoribosylamino)uracil + NADPH + H+ (R03458, EC 1.1.1.193). Catalysed by diaminohydroxyphosphoribosylaminopyrimidine deaminase / 5-amino-6-(5-phosphoribosylamino)uracil reductase: ribD.
D-Ribulose 5-phosphate <=> L-3,4-Dihydroxybutan-2-one 4-phosphate. D-Ribulose 5-phosphate <=> L-3,4-Dihydroxybutan-2-one 4-phosphate + Formate (R07281, EC 4.1.99.12). Catalysed by 3,4-dihydroxy 2-butanone 4-phosphate synthase / GTP cyclohydrolase II: ribA.
6,7-Dimethyl-8-(D-ribityl)lumazine <=> Riboflavin. 2 6,7-Dimethyl-8-(D-ribityl)lumazine <=> Riboflavin + 5-Amino-6-(1-D-ribitylamino)uracil (R00066, EC 2.5.1.9). Catalysed by riboflavin synthase: QSU92_13890.
Thiamin monophosphate <=> Thiamin diphosphate. ATP + Thiamin monophosphate <=> ADP + Thiamin diphosphate (R00617, EC 2.7.4.16). Catalysed by thiamine-monophosphate kinase: thiL (QSU92_00750).
2-Methoxy-6-all-trans-polyprenyl-1,4-benzoquinol <=> 5-Methoxy-2-methyl-3-(all-trans-polyprenyl)benzene-1,4-diol. S-Adenosyl-L-methionine + 2-Methoxy-6-all-trans-polyprenyl-1,4-benzoquinol <=> S-Adenosyl-L-homocysteine + 5-Methoxy-2-methyl-3-(all-trans-polyprenyl)benzene-1,4-diol (R09737, EC 2.1.1.201). Catalysed by demethylmenaquinone methyltransferase / 2-methoxy-6-polyprenyl-1,4-benzoquinol methylase: QSU92_04345.
UDP-glucose <=> UDP-glucuronate. UDP-glucose + H2O + 2 NAD+ <=> UDP-glucuronate + 2 NADH + 2 H+ (R00286, EC 1.1.1.22). Catalysed by UDPglucose 6-dehydrogenase: QSU92_12190.
D-Xylulose <=> D-Xylulose 5-phosphate. ATP + D-Xylulose <=> ADP + D-Xylulose 5-phosphate (R01639, EC 2.7.1.17). Catalysed by xylulokinase: xylB (QSU92_06610), QSU92_07445.
trans-Cinnamate <=> cis-3-(3-Carboxyethenyl)-3,5-cyclohexadiene-1,2-diol. trans-Cinnamate + Oxygen + NADH + H+ <=> cis-3-(3-Carboxyethenyl)-3,5-cyclohexadiene-1,2-diol + NAD+ (R06783, EC 1.14.12.19). Catalysed by 3-phenylpropionate/trans-cinnamate dioxygenase ferredoxin component: QSU92_16270.
p-Tolualdehyde <=> Toluate. p-Tolualdehyde + NADP+ + H2O <=> Toluate + NADPH + H+ (R05289, EC 1.2.1.28). Catalysed by benzaldehyde dehydrogenase (NAD): QSU92_14555.
2-Methylbenzaldehyde <=> o-Toluate. 2-Methylbenzaldehyde + NADP+ + H2O <=> o-Toluate + NADPH + H+ (R05663, EC 1.2.1.28). Catalysed by benzaldehyde dehydrogenase (NAD): QSU92_14555.
3-Methylbenzaldehyde <=> m-Methylbenzoate. 3-Methylbenzaldehyde + NADP+ + H2O <=> m-Methylbenzoate + NADPH + H+ (R05664, EC 1.2.1.28). Catalysed by benzaldehyde dehydrogenase (NAD): QSU92_14555.
Phenylacetyl-CoA <=> 2-(1,2-Epoxy-1,2-dihydrophenyl)acetyl-CoA. Phenylacetyl-CoA + Oxygen + NADPH + H+ <=> 2-(1,2-Epoxy-1,2-dihydrophenyl)acetyl-CoA + H2O + NADP+ (R09838, EC 1.14.13.149). Catalysed by ring-1,2-phenylacetyl-CoA epoxidase subunit PaaA: paaA (QSU92_06860); ring-1,2-phenylacetyl-CoA epoxidase subunit PaaB: paaB (QSU92_06855); ring-1,2-phenylacetyl-CoA epoxidase subunit PaaC: paaC (QSU92_06850); ring-1,2-phenylacetyl-CoA epoxidase subunit PaaD: paaD (QSU92_06845); ring-1,2-phenylacetyl-CoA epoxidase subunit PaaE: paaE (QSU92_06840).
5-Carboxy-2-pentenoyl-CoA <=> (3S)-3-Hydroxyadipyl-CoA. 5-Carboxy-2-pentenoyl-CoA + H2O <=> (3S)-3-Hydroxyadipyl-CoA (R06942, EC 4.2.1.17). Catalysed by enoyl-CoA hydratase: QSU92_06285.
(3S)-3-Hydroxyadipyl-CoA <=> 3-Oxoadipyl-CoA. (3S)-3-Hydroxyadipyl-CoA + NAD+ <=> 3-Oxoadipyl-CoA + NADH + H+ (R06941, EC 1.1.1.157). Catalysed by 3-hydroxybutyryl-CoA dehydrogenase: QSU92_06875, QSU92_06935.
3-Oxoadipyl-CoA <=> Succinyl-CoA. Succinyl-CoA + Acetyl-CoA <=> CoA + 3-Oxoadipyl-CoA (R00829, EC 2.3.1.16). Catalysed by acetyl-CoA acyltransferase: QSU92_06350, QSU92_16670.
Oxaloacetate <=> L-Aspartate. L-Aspartate + 2-Oxoglutarate <=> Oxaloacetate + L-Glutamate (R00355, EC 2.6.1.1). Catalysed by aspartate aminotransferase: QSU92_04005, QSU92_04150.
Pyruvate <=> L-Alanine. L-Alanine + 2-Oxoglutarate <=> Pyruvate + L-Glutamate (R00258, EC 2.6.1.2). Catalysed by alanine-synthesizing transaminase: QSU92_14470.
5,10-Methylenetetrahydromethanopterin <=> 5-Methyl-5,6,7,8-tetrahydromethanopterin. 5,10-Methylenetetrahydromethanopterin + Reduced coenzyme F420 <=> 5-Methyl-5,6,7,8-tetrahydromethanopterin + Coenzyme F420 (R04464, EC 1.5.98.2). Catalysed by 5,10-methylenetetrahydromethanopterin reductase: QSU92_04000, QSU92_04370.
(6Z,9Z,12Z,15Z,18Z,21Z)-Tetracosahexaenoyl-CoA => (2E,6Z,9Z,12Z,15Z,18Z,21Z)-Tetracosaheptaenoyl-CoA. (6Z,9Z,12Z,15Z,18Z,21Z)-Tetracosahexaenoyl-CoA + Oxygen <=> (2E,6Z,9Z,12Z,15Z,18Z,21Z)-Tetracosaheptaenoyl-CoA + Hydrogen peroxide (R07934, EC 1.3.3.6). Catalysed by acyl-CoA oxidase: QSU92_08230.
(6Z,9Z,12Z,15Z,18Z)-Tetracosapentaenoyl-CoA => (2E,6Z,9Z,12Z,15Z,18Z)-Tetracosahexaenoyl-CoA. (6Z,9Z,12Z,15Z,18Z)-Tetracosapentaenoyl-CoA + Oxygen <=> (2E,6Z,9Z,12Z,15Z,18Z)-Tetracosahexaenoyl-CoA + Hydrogen peroxide (R07950, EC 1.3.3.6). Catalysed by acyl-CoA oxidase: QSU92_08230.
Anthraniloyl-CoA <=> 2-Methylquinolin-4-ol. Anthraniloyl-CoA + 2 Malonyl-CoA <=> 2-Methylquinolin-4-ol + 3 CO2 + 3 CoA (R12049, EC 2.3.1.-). Catalysed by acyl carrier protein: QSU92_17360.
Indoleglycerol phosphate <=> Indole. Indoleglycerol phosphate <=> Indole + D-Glyceraldehyde 3-phosphate (R02340, EC 4.2.1.20). Catalysed by tryptophan synthase alpha chain: trpA; tryptophan synthase beta chain: trpB.
Acetate <=> Acetyl phosphate. ATP + Acetate <=> ADP + Acetyl phosphate (R00315, EC 2.7.2.1). Catalysed by acetate kinase: QSU92_03325.
Acetate <=> Acetyl-CoA. ATP + Acetate + CoA <=> AMP + Diphosphate + Acetyl-CoA (R00235, EC 6.2.1.1). Catalysed by acetyl-CoA synthetase: acs (QSU92_03210), acs (QSU92_17010).
2-Amino-3-carboxymuconate semialdehyde <=> 2-Aminomuconate semialdehyde. 2-Amino-3-carboxymuconate semialdehyde <=> 2-Aminomuconate semialdehyde + CO2 (R04323, EC 4.1.1.45). Catalysed by aminocarboxymuconate-semialdehyde decarboxylase: QSU92_10840.
5,10-Methylenetetrahydrofolate <=> 5-Methyltetrahydrofolate. 5-Methyltetrahydrofolate + NAD+ <=> 5,10-Methylenetetrahydrofolate + NADH + H+ (R07168, EC 1.5.1.54). Catalysed by methylenetetrahydrofolate reductase (NADH): QSU92_10525.
2-Oxo-3-hydroxy-4-phosphobutanoate <=> O-Phospho-4-hydroxy-L-threonine. O-Phospho-4-hydroxy-L-threonine + 2-Oxoglutarate <=> 2-Oxo-3-hydroxy-4-phosphobutanoate + L-Glutamate (R05085, EC 2.6.1.52). Catalysed by phosphoserine aminotransferase: serC.
Pyridoxine phosphate <=> Pyridoxal phosphate. Pyridoxine phosphate + Oxygen <=> Hydrogen peroxide + Pyridoxal phosphate (R00278, EC 1.4.3.5). Catalysed by pyridoxamine 5'-phosphate oxidase: pdxH (QSU92_07180).
Thiamin monophosphate <=> Thiamine. Thiamin monophosphate + H2O <=> Thiamine + Orthophosphate (R02135, EC 3.1.3.100). Catalysed by ribosome biogenesis GTPase / thiamine phosphate phosphatase: rsgA (QSU92_14525).
2-trans,6-trans-Farnesal <=> Farnesoic acid. 2-trans,6-trans-Farnesal + NAD+ + H2O <=> Farnesoic acid + NADH + H+ (R08146, EC 1.2.1.3). Catalysed by aldehyde dehydrogenase (NAD+): QSU92_07520.
L-Threonine <=> 2-Oxobutanoate. L-Threonine <=> 2-Oxobutanoate + Ammonia (R00996, EC 4.3.1.19). Catalysed by threonine dehydratase: ilvA (QSU92_01935).
(Gal)1 (GlcNAc)2 (S)1 <=> (Gal)1 (GlcNAc)1 (S)1. G13074 + H2O <=> G01391 + N-Acetyl-D-glucosamine (R07809, EC 3.2.1.52). Catalysed by hexosaminidase: QSU92_13765.
(Gal)1 (GlcNAc)2 (S)2 <=> (Gal)1 (GlcNAc)1 (S)1. G13073 + H2O <=> G01391 + N-Acetyl-D-glucosamine 6-sulfate (R07810, EC 3.2.1.52). Catalysed by hexosaminidase: QSU92_13765.
N-Acetyl-D-mannosamine 6-phosphate <=> N-Acetylneuraminate 9-phosphate. N-Acetylneuraminate 9-phosphate + Orthophosphate <=> N-Acetyl-D-mannosamine 6-phosphate + Phosphoenolpyruvate + H2O (R04435, EC 2.5.1.56). Catalysed by N-acetylneuraminate synthase: QSU92_16075.
Very-long-chain acyl-CoA <=> Very-long-chain alpha-carboxyacyl-CoA. ATP + Very-long-chain acyl-CoA + HCO3- <=> ADP + Orthophosphate + Very-long-chain alpha-carboxyacyl-CoA (R13256, EC 6.4.1.-). Catalysed by acetyl-CoA/propionyl-CoA/long-chain acyl-CoA carboxylase, biotin carboxylase, biotin carboxyl carrier protein: QSU92_14080.
(2R)-O-Phospho-3-sulfolactate <=> (2R)-3-Sulfolactate. (2R)-O-Phospho-3-sulfolactate + H2O <=> (2R)-3-Sulfolactate + Orthophosphate (R05789, EC 3.1.3.71). Catalysed by 2-phosphosulfolactate phosphatase: QSU92_11270.
(2R)-3-Sulfolactate <=> 3-Sulfopyruvate. (2R)-3-Sulfolactate + NAD+ <=> 3-Sulfopyruvate + NADH + H+ (R07136, EC 1.1.1.37). Catalysed by malate dehydrogenase: QSU92_08200.
L-Aspartate 4-semialdehyde <=> L-2,4-Diaminobutanoate. L-Glutamate + L-Aspartate 4-semialdehyde <=> 2-Oxoglutarate + L-2,4-Diaminobutanoate (R06977, EC 2.6.1.76). Catalysed by L-2,4-diaminobutyrate transaminase: QSU92_03870.
Propanoyl-CoA <=> Propenoyl-CoA. Propanoyl-CoA + Oxygen <=> Propenoyl-CoA + Hydrogen peroxide (R12356, EC 1.3.3.6). Catalysed by acyl-CoA oxidase: QSU92_08230.
3-Oxopropanoate <=> Acetyl-CoA. 3-Oxopropanoate + CoA + NAD+ <=> Acetyl-CoA + CO2 + NADH + H+ (R00705, EC 1.2.1.18, 1.2.1.27). Catalysed by malonate-semialdehyde dehydrogenase (acetylating) / methylmalonate-semialdehyde dehydrogenase: QSU92_11200.
3-Oxopropanoate <=> Acetyl-CoA. 3-Oxopropanoate + CoA + NADP+ <=> Acetyl-CoA + CO2 + NADPH + H+ (R00706, EC 1.2.1.18). Catalysed by malonate-semialdehyde dehydrogenase (acetylating) / methylmalonate-semialdehyde dehydrogenase: QSU92_11200.
2-Hydroxy-5-carboxymethylmuconate semialdehyde <=> 5-Carboxymethyl-2-hydroxymuconate. 2-Hydroxy-5-carboxymethylmuconate semialdehyde + NAD+ + H2O <=> 5-Carboxymethyl-2-hydroxymuconate + NADH + H+ (R04418, EC 1.2.1.60). Catalysed by 5-carboxymethyl-2-hydroxymuconic-semialdehyde dehydrogenase: hpaE (QSU92_05590).
Acetoacetate <=> (R)-3-Hydroxybutanoate. (R)-3-Hydroxybutanoate + NAD+ <=> Acetoacetate + NADH + H+ (R01361, EC 1.1.1.30). Catalysed by 3-hydroxybutyrate dehydrogenase: QSU92_00960.
L-Serine <=> Pyruvate. L-Serine <=> Pyruvate + Ammonia (R00220, EC 4.3.1.17, 4.3.1.19). Catalysed by L-serine dehydratase: QSU92_03590; threonine dehydratase: ilvA.
3-Aminopropanal <=> beta-Alanine. 3-Aminopropanal + NAD+ + H2O <=> beta-Alanine + NADH + H+ (R00904, EC 1.2.1.3). Catalysed by aldehyde dehydrogenase (NAD+): QSU92_07520.
L-Glutamate + L-Cysteine <=> gamma-L-Glutamyl-L-cysteine. ATP + L-Glutamate + L-Cysteine <=> ADP + Orthophosphate + gamma-L-Glutamyl-L-cysteine (R00894, EC 6.3.2.2). Catalysed by glutamate---cysteine ligase / carboxylate-amine ligase: QSU92_00655.
UDP-2-acetamido-3-amino-2,3-dideoxy-alpha-D-glucuronate <=> UDP-2,3-diacetamido-2,3-dideoxy-alpha-D-glucuronate. Acetyl-CoA + UDP-2-acetamido-3-amino-2,3-dideoxy-alpha-D-glucuronate <=> CoA + UDP-2,3-diacetamido-2,3-dideoxy-alpha-D-glucuronate (R10100, EC 2.3.1.201). Catalysed by UDP-2-acetamido-3-amino-2,3-dideoxy-glucuronate N-acetyltransferase: QSU92_14190.
1D-myo-Inositol 3-phosphate <=> myo-Inositol. 1D-myo-Inositol 3-phosphate + H2O <=> myo-Inositol + Orthophosphate (R01187, EC 3.1.3.25). Catalysed by myo-inositol-1(or 4)-monophosphatase: QSU92_04250.
N4-Acetylaminobutanal <=> 4-Acetamidobutanoate. N4-Acetylaminobutanal + NAD+ + H2O <=> 4-Acetamidobutanoate + NADH + H+ (R05050, EC 1.2.1.3). Catalysed by aldehyde dehydrogenase (NAD+): QSU92_07520.
1-Acyl-sn-glycerol 3-phosphate <=> Phosphatidate. Phosphatidate + CoA <=> 1-Acyl-sn-glycerol 3-phosphate + Acyl-CoA (R02241, EC 2.3.1.51). Catalysed by 1-acyl-sn-glycerol-3-phosphate acyltransferase: QSU92_14935, QSU92_15800.
1,2-Diacyl-sn-glycerol <=> Triacylglycerol. Triacylglycerol + CoA <=> 1,2-Diacyl-sn-glycerol + Acyl-CoA (R02251, EC 2.3.1.20). Catalysed by wax synthase / diacylglycerol O-acyltransferase: QSU92_12200, QSU92_12395.
2,5-Dioxopentanoate <=> 2-Oxoglutarate. 2,5-Dioxopentanoate + NADP+ + H2O <=> 2-Oxoglutarate + NADPH + H+ (R00264, EC 1.2.1.3). Catalysed by aldehyde dehydrogenase (NAD+): QSU92_07520.
(S)-1-Pyrroline-5-carboxylate <=> L-Proline. L-Proline + NAD+ <=> (S)-1-Pyrroline-5-carboxylate + NADH + H+ (R01248, EC 1.5.1.2). Catalysed by pyrroline-5-carboxylate reductase: proC.
Benzaldehyde <=> Benzoate. Benzaldehyde + NAD+ + H2O <=> Benzoate + NADH + H+ (R01419, EC 1.2.1.28). Catalysed by benzaldehyde dehydrogenase (NAD): QSU92_14555.
Phosphatidate <=> CDP-diacylglycerol. CTP + Phosphatidate <=> Diphosphate + CDP-diacylglycerol (R01799, EC 2.7.7.41). Catalysed by phosphatidate cytidylyltransferase: QSU92_00540.
L-Arogenate <=> L-Phenylalanine. L-Arogenate <=> L-Phenylalanine + H2O + CO2 (R00691, EC 4.2.1.51). Catalysed by prephenate dehydratase: pheA.
N-Acetyl-D-mannosamine <=> N-Acetylneuraminate. N-Acetylneuraminate + Orthophosphate <=> N-Acetyl-D-mannosamine + Phosphoenolpyruvate + H2O (R01804, EC 2.5.1.56). Catalysed by N-acetylneuraminate synthase: QSU92_16075.
Nitrite <=> Ammonia. Ammonia + 3 NAD+ + 2 H2O <=> Nitrite + 3 NADH + 3 H+ (R00787, EC 1.7.1.15). Catalysed by nitrite reductase (NADH) large subunit: nirB (QSU92_04210); nitrite reductase (NADH) small subunit: nirD (QSU92_04215).
UDP-N-acetyl-alpha-D-glucosamine <=> UDP-N-acetyl-D-mannosamine (R00420, EC 5.1.3.14). Catalysed by UDP-N-acetylglucosamine 2-epimerase (non-hydrolysing): wecB (QSU92_14245).
UDP-alpha-D-galactose <=> UDP-alpha-D-galactofuranose (R00505, EC 5.4.99.9). Catalysed by UDP-galactopyranose mutase: glf (QSU92_14305).
Hexadecanoic acid <=> Palmitoyl-CoA. ATP + Hexadecanoic acid + CoA <=> AMP + Palmitoyl-CoA + Diphosphate (R01280, EC 6.2.1.3). Catalysed by long-chain-fatty-acid---CoA ligase: QSU92_00470, QSU92_02850, QSU92_04890.
D-Ribose 5-phosphate <=> 5-Phospho-alpha-D-ribose 1-diphosphate. ATP + D-Ribose 5-phosphate <=> AMP + 5-Phospho-alpha-D-ribose 1-diphosphate (R01049, EC 2.7.6.1). Catalysed by ribose-phosphate pyrophosphokinase: QSU92_02110.
D-Ribose 5-phosphate + D-Glyceraldehyde 3-phosphate + L-Glutamine <=> Pyridoxal phosphate. D-Ribose 5-phosphate + D-Glyceraldehyde 3-phosphate + L-Glutamine <=> Pyridoxal phosphate + L-Glutamate + 3 H2O + Orthophosphate (R10089, EC 4.3.3.6). Catalysed by pyridoxal 5'-phosphate synthase pdxS subunit: pdxS (QSU92_16795); pyridoxal 5'-phosphate synthase pdxT subunit: pdxT (QSU92_16800).
2-Oxoadipate <=> Glutaryl-CoA. 2-Oxoadipate + CoA + NAD+ <=> Glutaryl-CoA + CO2 + NADH + H+ (R01933, EC 1.2.1.-). Catalysed by dihydrolipoyl dehydrogenase: lpdA.
Malonyl-[acyl-carrier protein] + Hexadecanoyl-[acp] <=> 3-Oxostearoyl-[acp]. Hexadecanoyl-[acp] + Malonyl-[acyl-carrier protein] <=> 3-Oxostearoyl-[acp] + Acyl-carrier protein + CO2 (R07762, EC 2.3.1.179). Catalysed by 3-oxoacyl-[acyl-carrier-protein] synthase II: QSU92_17365.
3-Oxostearoyl-[acp] <=> (3R)-3-Hydroxyoctadecanoyl-[acyl-carrier protein]. 3-Oxostearoyl-[acp] + NADPH + H+ <=> (3R)-3-Hydroxyoctadecanoyl-[acyl-carrier protein] + NADP+ (R07763, EC 1.1.1.100). Catalysed by 3-oxoacyl-[acyl-carrier protein] reductase: QSU92_03930, QSU92_05500, QSU92_17185.
Octanoic acid <=> [Lipoyl-carrier protein E2]-N6-octanoyl-L-lysine. ATP + Octanoic acid + Lipoyl-carrier protein E2 <=> [Lipoyl-carrier protein E2]-N6-octanoyl-L-lysine + AMP + Diphosphate (R12429, EC 6.3.1.20). Catalysed by lipoate---protein ligase: QSU92_05780.
CoA <=> Acyl-carrier protein. CoA + Apo-[acyl-carrier protein] <=> Adenosine 3',5'-bisphosphate + Acyl-carrier protein (R01625, EC 2.7.8.7, 2.7.8.-). Catalysed by holo-[acyl-carrier protein] synthase: QSU92_12705; 4'-phosphopantetheinyl transferase: QSU92_03080, QSU92_12205.
Acetoacetyl-CoA <=> (S)-3-Hydroxybutanoyl-CoA. (S)-3-Hydroxybutanoyl-CoA + NADP+ <=> Acetoacetyl-CoA + NADPH + H+ (R01976, EC 1.1.1.157). Catalysed by 3-hydroxybutyryl-CoA dehydrogenase: QSU92_06875, QSU92_06935.
3-Oxopropanoate <=> beta-Alanine. beta-Alanine + 2-Oxoglutarate <=> 3-Oxopropanoate + L-Glutamate (R00908, EC 2.6.1.19, 2.6.1.55). Catalysed by 4-aminobutyrate aminotransferase / (S)-3-amino-2-methylpropionate transaminase / 5-aminovalerate transaminase: gabT; taurine---2-oxoglutarate transaminase: QSU92_11205.
Propanoyl-CoA <=> 2-Methylacetoacetyl-CoA. Propanoyl-CoA + Acetyl-CoA <=> CoA + 2-Methylacetoacetyl-CoA (R00927, EC 2.3.1.16). Catalysed by acetyl-CoA acyltransferase: QSU92_06350, QSU92_16670.
Propanoyl-CoA <=> Enzyme N6-(S-propyldihydrolipoyl)lysine. Propanoyl-CoA + Enzyme N6-(dihydrolipoyl)lysine <=> CoA + Enzyme N6-(S-propyldihydrolipoyl)lysine (R10998, EC 2.3.1.168). Catalysed by 2-oxoisovalerate dehydrogenase E2 component (dihydrolipoyl transacylase): QSU92_16420.
Fumarate <=> L-Aspartate. L-Aspartate <=> Fumarate + Ammonia (R00490, EC 4.3.1.1). Catalysed by aspartate ammonia-lyase: QSU92_15125.
L-Glutamate <=> L-Glutamine. L-Glutamine + H2O <=> L-Glutamate + Ammonia (R00256, EC 3.5.1.2, 6.3.5.5). Catalysed by glutaminase: glsA (QSU92_04630); carbamoyl-phosphate synthase large subunit: carB; carbamoyl-phosphate synthase small subunit: carA; phosphoribosylformylglycinamidine synthase subunit PurQ / glutaminase: purQ.
L-Glutamate <=> D-Glutamate (R00260, EC 5.1.1.3). Catalysed by glutamate racemase: murI (QSU92_01355).
2-Oxoglutarate <=> L-Glutamate. 2 L-Glutamate + NADP+ <=> L-Glutamine + 2-Oxoglutarate + NADPH + H+ (R00114, EC 1.4.1.13). Catalysed by glutamate synthase (NADPH) large chain: gltB; glutamate synthase (NADPH) small chain: QSU92_17115.
L-Glutamate <=> (S)-1-Pyrroline-5-carboxylate. (S)-1-Pyrroline-5-carboxylate + NAD+ + 2 H2O <=> L-Glutamate + NADH + H+ (R00707, EC 1.2.1.88). Catalysed by RHH-type transcriptional regulator, proline utilization regulon repressor / proline dehydrogenase / delta 1-pyrroline-5-carboxylate dehydrogenase: QSU92_06015.
(4R)-4-Hydroxy-2-oxoglutarate <=> L-erythro-4-Hydroxyglutamate. L-erythro-4-Hydroxyglutamate + 2-Oxoglutarate <=> (4R)-4-Hydroxy-2-oxoglutarate + L-Glutamate (R05052, EC 2.6.1.1). Catalysed by aspartate aminotransferase: QSU92_04005, QSU92_04150.
L-erythro-4-Hydroxyglutamate <=> L-1-Pyrroline-3-hydroxy-5-carboxylate. L-1-Pyrroline-3-hydroxy-5-carboxylate + NAD+ + 2 H2O <=> L-erythro-4-Hydroxyglutamate + NADH + H+ (R04444, EC 1.2.1.88). Catalysed by RHH-type transcriptional regulator, proline utilization regulon repressor / proline dehydrogenase / delta 1-pyrroline-5-carboxylate dehydrogenase: QSU92_06015.
L-erythro-4-Hydroxyglutamate <=> L-1-Pyrroline-3-hydroxy-5-carboxylate. L-1-Pyrroline-3-hydroxy-5-carboxylate + NADP+ + 2 H2O <=> L-erythro-4-Hydroxyglutamate + NADPH + H+ (R04445, EC 1.2.1.88). Catalysed by RHH-type transcriptional regulator, proline utilization regulon repressor / proline dehydrogenase / delta 1-pyrroline-5-carboxylate dehydrogenase: QSU92_06015.
L-erythro-4-Hydroxyglutamate <=> L-4-Hydroxyglutamate semialdehyde. L-erythro-4-Hydroxyglutamate + NADH + H+ <=> L-4-Hydroxyglutamate semialdehyde + NAD+ + H2O (R05051, EC 1.2.1.88). Catalysed by RHH-type transcriptional regulator, proline utilization regulon repressor / proline dehydrogenase / delta 1-pyrroline-5-carboxylate dehydrogenase: QSU92_06015.
Glyoxylate <=> Glycolate. Glycolate + Acceptor <=> Glyoxylate + Reduced acceptor (R00476, EC 1.1.99.14). Catalysed by glycolate dehydrogenase FAD-linked subunit: QSU92_13755.
Pyridoxine <=> Pyridoxine phosphate. ATP + Pyridoxine <=> ADP + Pyridoxine phosphate (R01909, EC 2.7.1.35). Catalysed by pyridoxine kinase: pdxY (QSU92_16785).
Hydroxypyruvate <=> 2-Hydroxy-3-oxopropanoate (R01394, EC 5.3.1.22). Catalysed by hydroxypyruvate isomerase: QSU92_10725, QSU92_13365.
Glycine <=> L-Threonine. L-Threonine <=> Glycine + Acetaldehyde (R00751, EC 4.1.2.48). Catalysed by threonine aldolase: QSU92_11175.
Pyruvate <=> (S)-Lactate. (S)-Lactate + 2 Ferricytochrome c <=> Pyruvate + 2 Ferrocytochrome c + 2 H+ (R00196, EC 1.1.2.3). Catalysed by L-lactate dehydrogenase (cytochrome): QSU92_03250, QSU92_07255.
Acetate <=> Acetyl adenylate. ATP + Acetate <=> Diphosphate + Acetyl adenylate (R00316, EC 6.2.1.1). Catalysed by acetyl-CoA synthetase: acs.
Acetyl adenylate <=> Acetyl-CoA. Acetyl adenylate + CoA <=> AMP + Acetyl-CoA (R00236, EC 6.2.1.1). Catalysed by acetyl-CoA synthetase: acs.
Acetaldehyde <=> Acetate. Acetaldehyde + NAD+ + H2O <=> Acetate + NADH + H+ (R00710, EC 1.2.1.3). Catalysed by aldehyde dehydrogenase (NAD+): QSU92_07520.
Acetaldehyde <=> Acetate. Acetaldehyde + NADP+ + H2O <=> Acetate + NADPH + H+ (R00711, EC 1.2.1.-). Catalysed by aldehyde dehydrogenase: QSU92_09405.
Pyruvate <=> Acetyl-CoA. Pyruvate + CoA + NAD+ <=> Acetyl-CoA + CO2 + NADH + H+ (R00209, EC 1.2.1.104). Catalysed by pyruvate dehydrogenase E1 component: aceE (QSU92_17340); dihydrolipoyl dehydrogenase: lpdA; pyruvate dehydrogenase E2 component (dihydrolipoyllysine-residue acetyltransferase): QSU92_02930, sucB (QSU92_17245).
Pyruvate <=> (S)-Lactate. (S)-Lactate + NAD+ <=> Pyruvate + NADH + H+ (R00703, EC 1.1.1.27). Catalysed by L-lactate dehydrogenase: QSU92_07830.
Pyruvate <=> L-Cysteine. L-Cysteine + H2O <=> Hydrogen sulfide + Pyruvate + Ammonia (R00782, EC 4.4.1.13). Catalysed by cysteine-S-conjugate beta-lyase: QSU92_16285.
L-Cystine <=> Thiocysteine. L-Cystine + H2O <=> Pyruvate + Ammonia + Thiocysteine (R02408, EC 4.4.1.13). Catalysed by cysteine-S-conjugate beta-lyase: QSU92_16285.
L-Cysteate <=> 3-Sulfopyruvate. L-Cysteate + 2-Oxoglutarate <=> 3-Sulfopyruvate + L-Glutamate (R02433, EC 2.6.1.1). Catalysed by aspartate aminotransferase: QSU92_04005, QSU92_04150.
D-Alanine <=> D-Alanyl-D-alanine. ATP + 2 D-Alanine <=> ADP + Orthophosphate + D-Alanyl-D-alanine (R01150, EC 6.3.2.4). Catalysed by D-alanine-D-alanine ligase: QSU92_00760.
Pyruvate <=> Mercaptopyruvate. Mercaptopyruvate + Thioredoxin <=> Hydrogen sulfide + Pyruvate + Thioredoxin disulfide (R03105, EC 2.8.1.2). Catalysed by thiosulfate/3-mercaptopyruvate sulfurtransferase: QSU92_16700.
3-Sulfinylpyruvate <=> 3-Sulfino-L-alanine. 3-Sulfino-L-alanine + 2-Oxoglutarate <=> 3-Sulfinylpyruvate + L-Glutamate (R02619, EC 2.6.1.1). Catalysed by aspartate aminotransferase: QSU92_04005, QSU92_04150.
L-Cysteine + [Enzyme]-cysteine <=> [Enzyme]-S-sulfanylcysteine. [Enzyme]-cysteine + L-Cysteine <=> [Enzyme]-S-sulfanylcysteine + L-Alanine (R07460, EC 2.8.1.7). Catalysed by cysteine desulfurase: QSU92_00485, QSU92_01735.
3-Sulfino-L-alanine <=> Hypotaurine. 3-Sulfino-L-alanine <=> Hypotaurine + CO2 (R02466, EC 4.1.1.15). Catalysed by glutamate decarboxylase: QSU92_09535.
Taurine <=> L-Cysteate. L-Cysteate <=> Taurine + CO2 (R01682, EC 4.1.1.15). Catalysed by glutamate decarboxylase: QSU92_09535.
Taurine <=> Sulfoacetaldehyde. Taurine + 2-Oxoglutarate <=> Sulfoacetaldehyde + L-Glutamate (R01684, EC 2.6.1.55). Catalysed by taurine---2-oxoglutarate transaminase: QSU92_11205.
Mercaptopyruvate <=> L-Cysteine. L-Cysteine + 2-Oxoglutarate <=> Mercaptopyruvate + Glutamate (R00896, EC 2.6.1.1). Catalysed by aspartate aminotransferase: QSU92_04005, QSU92_04150.
Phosphoenolpyruvate <=> Pyruvate. Nucleoside triphosphate + Pyruvate <=> NDP + Phosphoenolpyruvate (R02320, EC 2.7.1.40). Catalysed by pyruvate kinase: pyk.
Phosphoenolpyruvate <=> Enolpyruvoyl-2-diphospho-5'-guanosine. Phosphoenolpyruvate + GTP <=> Enolpyruvoyl-2-diphospho-5'-guanosine + Diphosphate (R12646, EC 2.7.7.105). Catalysed by 2-phospho-L-lactate/phosphoenolpyruvate guanylyltransferase: cofC.
Enolpyruvoyl-2-diphospho-5'-guanosine <=> Dehydro coenzyme F420-0. Enolpyruvoyl-2-diphospho-5'-guanosine + 7,8-Didemethyl-8-hydroxy-5-deazariboflavin <=> GMP + Dehydro coenzyme F420-0 (R12648, EC 2.7.8.28). Catalysed by LPPG:FO 2-phospho-L-lactate transferase: cofD.
Dehydro coenzyme F420-0 <=> Coenzyme F420-0. Coenzyme F420-0 + FMN <=> Dehydro coenzyme F420-0 + Reduced FMN (R12720, EC 1.3.8.17). Catalysed by dehydro coenzyme F420 reductase / coenzyme F420-0:L-glutamate ligase / coenzyme F420-1:gamma-L-glutamate ligase: cofE.
Oxaloacetate <=> L-Aspartate. L-Aspartate + H2O + Oxygen <=> Oxaloacetate + Ammonia + Hydrogen peroxide (R00357, EC 1.4.3.16). Catalysed by L-aspartate oxidase: nadB.
Glyoxylate <=> Glycolate. Glycolate + NAD+ <=> Glyoxylate + NADH + H+ (R00717, EC 1.1.1.26). Catalysed by glyoxylate reductase: QSU92_07335.
2-Oxoglutarate <=> Succinyl-CoA. 2-Oxoglutarate + CoA + NAD+ <=> Succinyl-CoA + CO2 + NADH + H+ (R08549, EC 1.2.1.105). Catalysed by dihydrolipoyl dehydrogenase: lpdA; multifunctional 2-oxoglutarate metabolism enzyme: QSU92_14545.
D-Glutamate <=> D-Glutamine. D-Glutamine + H2O <=> D-Glutamate + Ammonia (R01579, EC 3.5.1.2). Catalysed by glutaminase: glsA; phosphoribosylformylglycinamidine synthase subunit PurQ / glutaminase: purQ.
(3S)-Citramalyl-CoA <=> Itaconyl-CoA. (3S)-Citramalyl-CoA <=> Itaconyl-CoA + H2O (R02491, EC 4.2.1.56). Catalysed by itaconyl-CoA hydratase: QSU92_06235.
Succinate semialdehyde <=> 2,4-Dihydroxyhept-2-enedioate. Succinate semialdehyde + Pyruvate <=> 2,4-Dihydroxyhept-2-enedioate (R01647, EC 4.1.2.52). Catalysed by 4-hydroxy-2-oxoheptanedioate aldolase: QSU92_03940, QSU92_05605, QSU92_07285.
2-Hydroxy-6-oxoocta-2,4,7-trienoate <=> 3-Vinylcatechol. 3-Vinylcatechol + Oxygen <=> 2-Hydroxy-6-oxoocta-2,4,7-trienoate (R05404, EC 1.13.11.2). Catalysed by catechol 2,3-dioxygenase: QSU92_10820; catechol 2,3-dioxygenase: QSU92_09580.
2-Methylpropanoyl-CoA <=> 2-Methylprop-2-enoyl-CoA. 2-Methylpropanoyl-CoA + Acceptor <=> 2-Methylprop-2-enoyl-CoA + Reduced acceptor (R02661, EC 1.3.8.5, 1.3.8.7). Catalysed by acyl-CoA dehydrogenase: QSU92_08290; short-chain 2-methylacyl-CoA dehydrogenase: QSU92_16445.
2-Methylprop-2-enoyl-CoA <=> (S)-3-Hydroxyisobutyryl-CoA. 2-Methylprop-2-enoyl-CoA + H2O <=> (S)-3-Hydroxyisobutyryl-CoA (R04224, EC 4.2.1.17). Catalysed by enoyl-CoA hydratase: QSU92_06285.
(S)-3-Hydroxyisobutyrate <=> (S)-Methylmalonate semialdehyde. (S)-3-Hydroxyisobutyrate + NAD+ <=> (S)-Methylmalonate semialdehyde + NADH + H+ (R05066, EC 1.1.1.31). Catalysed by 3-hydroxyisobutyrate dehydrogenase: mmsB (QSU92_06290), QSU92_13290.
(S)-Methylmalonate semialdehyde <=> Propanoyl-CoA. (S)-Methylmalonate semialdehyde + CoA + NAD+ <=> Propanoyl-CoA + CO2 + NADH + H+ (R00935, EC 1.2.1.27). Catalysed by malonate-semialdehyde dehydrogenase (acetylating) / methylmalonate-semialdehyde dehydrogenase: QSU92_11200.
(S)-Methylmalonate semialdehyde <=> Methylmalonate. (S)-Methylmalonate semialdehyde + NAD+ + H2O <=> Methylmalonate + NADH + H+ (R03869, EC 1.2.1.3). Catalysed by aldehyde dehydrogenase (NAD+): QSU92_07520.
(S)-Methylmalonate semialdehyde <=> L-3-Aminoisobutanoate. L-3-Aminoisobutanoate + 2-Oxoglutarate <=> (S)-Methylmalonate semialdehyde + L-Glutamate (R04188, EC 2.6.1.22). Catalysed by 4-aminobutyrate aminotransferase / (S)-3-amino-2-methylpropionate transaminase / 5-aminovalerate transaminase: gabT.
2-Methylpropanoyl-CoA <=> [Dihydrolipoyllysine-residue (2-methylpropanoyl)transferase] S-(2-methylpropanoyl)dihydrolipoyllysine. 2-Methylpropanoyl-CoA + Enzyme N6-(dihydrolipoyl)lysine <=> CoA + [Dihydrolipoyllysine-residue (2-methylpropanoyl)transferase] S-(2-methylpropanoyl)dihydrolipoyllysine (R02662, EC 2.3.1.168). Catalysed by 2-oxoisovalerate dehydrogenase E2 component (dihydrolipoyl transacylase): QSU92_16420.
2-Phenylacetamide <=> Phenylacetic acid. 2-Phenylacetamide + H2O <=> Phenylacetic acid + Ammonia (R02540, EC 3.5.1.4). Catalysed by amidase: QSU92_08700, QSU92_14795.
L-Phenylalanine <=> 2-Phenylacetamide. L-Phenylalanine + Oxygen <=> 2-Phenylacetamide + CO2 (R00698, EC 1.11.1.21). Catalysed by catalase-peroxidase: katG (QSU92_14395).
Mandelonitrile <=> Prunasin. Prunasin + H2O <=> Mandelonitrile + D-Glucose (R02558, EC 3.2.1.21). Catalysed by beta-glucosidase: QSU92_07225; beta-glucosidase: QSU92_04755, QSU92_08440.
Prunasin <=> Amygdalin. Prunasin + D-Glucose <=> Amygdalin + H2O (R02985, EC 3.2.1.21). Catalysed by beta-glucosidase: QSU92_07225; beta-glucosidase: QSU92_04755, QSU92_08440.
Isoquercitrin <=> Rutin. Rutin + H2O <=> Isoquercitrin + beta-L-Rhamnose (R13063, EC 3.2.1.40). Catalysed by alpha-L-rhamnosidase: QSU92_07220.
